2,5-dichlorotoluene degradation in an organism or community that the file does not name
Subsystem of Andres (Talon-Jost/SynCom), a genome-scale metabolic model of an organism or community that the file does not name. It holds 11 reactions and 1 gene.

1. 2-Chloro-2,5-dihydro-5-oxofuran-2-acetate lyase (decyclizing), EC 5.5.1.7
   2-Chloro-5-oxo-2,5-dihydrofuran-2-acetate ⇌ H+ + 3-Chloro-cis,cis-muconate  (cytosol)
   Genes: gnl_DSMZ_unitig_0_quiver_consensus_4489584_4488469

2. rxn06910, EC 5.5.1.7
   3-Chloro-cis,cis-muconate ⇌ 4-Carboxymethylenebut-2-en-4-olide + Cl-  (cytosol)
   Genes: gnl_DSMZ_unitig_0_quiver_consensus_4489584_4488469

3. rxn03693, EC 5.5.1.7
   Cl- + trans-2-Chlorodienelactone ⇌ 2,5-Dichloro-cis,cis-muconate  (cytosol)
   Genes: gnl_DSMZ_unitig_0_quiver_consensus_4489584_4488469

4. 2-chloro-2,5-dihydro-5-oxofuran-2-acetate lyase, EC 5.5.1.7
   2,3,5-Trichloro-cis,cis-muconate ⇌ Cl- + 2,5-Dichloro-carboxymethylenebut-2-en-4-olide  (cytosol)
   Genes: gnl_DSMZ_unitig_0_quiver_consensus_4489584_4488469

5. 2-chloro-2,5-dihydro-5-oxofuran-2-acetate lyase (decyclizing), EC 5.5.1.7
   2-Chloro-cis,cis-muconate ⇌ Cl- + trans-4-Carboxymethylenebut-2-en-4-olide  (cytosol)
   Genes: gnl_DSMZ_unitig_0_quiver_consensus_4489584_4488469

6. 2,3,5-trichlorodienelactone lyase (decyclizing), EC 5.5.1.7
   Tetrachloro-cis,cis-muconate ⇌ Cl- + 2,3,5-Trichlorodienelactone  (cytosol)
   Genes: gnl_DSMZ_unitig_0_quiver_consensus_4489584_4488469

7. chloromuconate cycloisomerase, EC 5.5.1.7
   3,5-Dichloro-2-methylmuconolactone ⇌ H+ + Cl- + 3-Chloro-2-methyldienelactone  (cytosol)
   Genes: gnl_DSMZ_unitig_0_quiver_consensus_4489584_4488469

8. chloromuconate cycloisomerase, EC 5.5.1.7
   3,5-Dichloro-2-methylmuconate ⇌ Cl- + 2-Chloro-5-methyl-cis-dienelactone  (cytosol)
   Genes: gnl_DSMZ_unitig_0_quiver_consensus_4489584_4488469

9. 4-Methylmuconolactone lyase (decyclizing), EC 5.5.1.1
   4-Methylmuconolactone ⇌ H+ + 3-Methyl-cis,cis-muconate  (cytosol)
   Genes: gnl_DSMZ_unitig_0_quiver_consensus_4489584_4488469

10. 5-fluoromuconolactone lyase (decyclizing), EC 5.5.1.7
   H+ + 2-Fluoro-cis,cis-muconate → 5-Fluoromuconolactone  (cytosol)
   Genes: gnl_DSMZ_unitig_0_quiver_consensus_4489584_4488469

11. chloromuconate chloromuconate, EC 5.5.1.7
   H+ + 3,5-Dichloro-2-methylmuconate ⇌ 3,5-Dichloro-2-methylmuconolactone  (cytosol)
   Genes: gnl_DSMZ_unitig_0_quiver_consensus_4489584_4488469